1262775.0 (lanl/friendlyNets): ubiquinol-8 biosynthesis (eukaryotic)
Organism: Clostridium sp. CAG:138
3 reactions.
The model file names no subsystems; reactions are grouped by the subsystem or pathway that their identifiers have in BiGG, VMH, KEGG or MetaCyc, so a group may be only a fragment of its pathway.

reaction | equation | compartment | EC | gene rule | PMID
rxn25474_c0: RXN-9277 | NADPH + O2 + H+ + 3-Octaprenyl-4-hydroxybenzoate → 3,4-dihydroxy-5-all-trans-octaprenylbenzoate + H2O + NADP | cytosol | 1.14.13.- | - | -
rxn22114_c0: 3-octaprenyl-4,5-dihydroxybenzoate methyltransferase | S-Adenosyl-L-methionine + 3,4-dihydroxy-5-all-trans-octaprenylbenzoate → S-Adenosyl-homocysteine + H+ + 3-(3,7,11,15,19,23-octamethyltetracosa-2,6,10,14,18,22-hexaenyl) -4-hydroxy-5-methoxy-benzoic acid | cytosol | 2.1.1.114 | - | -
rxn25479_c0: RXN-9283 | 3-(3,7,11,15,19,23-octamethyltetracosa-2,6,10,14,18,22-hexaenyl) -4-hydroxy-5-methoxy-benzoic acid + H+ → CO2 + 2-Octaprenyl-6-methoxyphenol | cytosol | 4.1.1.- | - | -